Path2Models BMID000000141684: Fatty acid degradation
Organism: Agrobacterium vitis (strain S4 / ATCC BAA-846)
30 reactions and 43 genes.
The model assigns no subsystems; reactions are grouped by the KEGG pathway of their KEGG reaction, so a group may be only a fragment of its pathway. Arrows are two-way because the pipeline did not curate directions.

- H2O + crotonoyl-CoA(4-) <=> (S)-3-hydroxybutanoyl-CoA(4-) in the intracellular. (S)-3-Hydroxybutanoyl-CoA hydro-lyase (EC 4.2.1.-, 4.2.1.116, 4.2.1.17, 4.2.1.55), encoded by Avi_0597 or MetaCyc_GH2Y_4925_MONOMER or MetaCyc_GH2Y_472_MONOMER or MetaCyc_GH2Y_756_MONOMER or MetaCyc_GH2Y_1908_MONOMER. KEGG R03026.
- H(+) + NADH(2-) + acetoacetyl-CoA(4-) <=> (S)-3-hydroxybutanoyl-CoA(4-) + NAD(+) in the intracellular. (S)-3-Hydroxybutanoyl-CoA:NAD+ oxidoreductase (EC 1.1.1.157, 1.1.1.211, 1.1.1.35), encoded by Avi_0597 or Avi_4015. KEGG R01975.
- (R)-3-hydroxybutanoyl-CoA(4-) <=> (S)-3-hydroxybutanoyl-CoA(4-) in the intracellular. (S)-3-Hydroxybutanoyl-CoA 3-epimerase (EC 5.1.2.3), encoded by Avi_0597. KEGG R03276.
- H(+) + NADH(2-) + 3-oxohexanoyl-CoA <=> (S)-3-hydroxyhexanoyl-CoA + NAD(+) in the intracellular. (S)-hydroxyhexanoyl-CoA:NAD+ oxidoreductase (EC 1.1.1.211, 1.1.1.35), encoded by Avi_0597. KEGG R04748.
- H2O + trans-hex-2-enoyl-CoA <=> (S)-3-hydroxyhexanoyl-CoA in the intracellular. (S)-Hydroxyhexanoyl-CoA hydro-lyase (EC 4.2.1.-, 4.2.1.17, 4.2.1.74), encoded by Avi_0597. KEGG R04749.
- H(+) + NADH(2-) + 3-oxooctanoyl-CoA <=> (S)-3-hydroxyoctanoyl-CoA + NAD(+) in the intracellular. (S)-hydroxyoctanoyl-CoA:NAD+ oxidoreductase (EC 1.1.1.211, 1.1.1.35), encoded by Avi_0597. KEGG R04745.
- H2O + trans-oct-2-enoyl-CoA <=> (S)-3-hydroxyoctanoyl-CoA in the intracellular. (S)-Hydroxyoctanoyl-CoA hydro-lyase (EC 4.2.1.17, 4.2.1.74), encoded by Avi_0597. KEGG R04746.
- H(+) + NADH(2-) + 3-oxodecanoyl-CoA <=> (S)-3-hydroxydecanoyl-CoA + NAD(+) in the intracellular. (S)-hydroxydecanoyl-CoA:NAD+ oxidoreductase (EC 1.1.1.211, 1.1.1.35), encoded by Avi_0597. KEGG R04743.
- H2O + trans-dec-2-enoyl-CoA <=> (S)-3-hydroxydecanoyl-CoA in the intracellular. (S)-Hydroxydecanoyl-CoA hydro-lyase (EC 4.2.1.17, 4.2.1.74), encoded by Avi_0597 or MetaCyc_GH2Y_4925_MONOMER or MetaCyc_GH2Y_472_MONOMER or MetaCyc_GH2Y_756_MONOMER or MetaCyc_GH2Y_1908_MONOMER. KEGG R04744.
- H(+) + NADH(2-) + 3-oxolauroyl-CoA <=> (S)-3-hydroxylauroyl-CoA + NAD(+) in the intracellular. (S)-3-hydroxydodecanoyl-CoA:NAD+ oxidoreductase (EC 1.1.1.211, 1.1.1.35), encoded by Avi_0597. KEGG R04741.
- H2O + trans-dodec-2-enoyl-CoA(4-) <=> (S)-3-hydroxylauroyl-CoA in the intracellular. (S)-3-Hydroxydodecanoyl-CoA hydro-lyase (EC 4.2.1.17, 4.2.1.74), encoded by Avi_0597. KEGG R04170.
- H(+) + NADH(2-) + aldehyde <=> NAD(+) + a primary alcohol in the intracellular. primary_alcohol:NAD+ oxidoreductase (EC 1.1.1.1, 1.1.1.71), encoded by Avi_2036 or Avi_2506 or Avi_5768 or Avi_8187 or Avi_9223 or MetaCyc_GH2Y_5334_MONOMER or MetaCyc_GH2Y_5055_MONOMER or MetaCyc_GH2Y_3952_MONOMER or MetaCyc_GH2Y_4262_MONOMER. KEGG R00623, R07326.
- H(+) + NADH(2-) + 3-oxotetradecanoyl-CoA <=> (S)-3-hydroxytetradecanoyl-CoA + NAD(+) in the intracellular. (S)-3-Hydroxytetradecanoyl-CoA:NAD+ oxidoreductase (EC 1.1.1.211, 1.1.1.35), encoded by Avi_0597. KEGG R04739.
- H2O + trans-tetradec-2-enoyl-CoA <=> (S)-3-hydroxytetradecanoyl-CoA in the intracellular. (S)-3-Hydroxytetradecanoyl-CoA hydro-lyase (EC 4.2.1.17, 4.2.1.74), encoded by Avi_0597. KEGG R04740.
- H2O + aldehyde + NAD(+) <=> 2 H(+) + NADH(2-) + fatty acid anion in the intracellular. Aldehyde:NAD+ oxidoreductase (EC 1.2.1.3, 1.2.1.5), encoded by Avi_3181 or Avi_3559 or Avi_5334 or Avi_5673 or Avi_5719 or Avi_6088 or Avi_8188 or MetaCyc_GH2Y_5056_MONOMER or MetaCyc_GH2Y_4592_MONOMER or MetaCyc_GH2Y_3499_MONOMER or MetaCyc_GH2Y_3673_MONOMER or MetaCyc_GH2Y_3871_MONOMER or MetaCyc_GH2Y_3909_MONOMER or MetaCyc_GH2Y_4223_MONOMER or MetaCyc_GH2Y_2378_MONOMER or MetaCyc_GH2Y_2666_MONOMER. KEGG R00538, R00631.
- H(+) + NADH(2-) + 3-oxopalmitoyl-CoA(4-) <=> NAD(+) + (S)-3-hydroxypalmitoyl-CoA in the intracellular. (S)-3-Hydroxyhexadecanoyl-CoA:NAD+ oxidoreductase (EC 1.1.1.211, 1.1.1.35), encoded by Avi_0597. KEGG R04737.
- H2O + (E)-hexadec-2-enoyl-CoA <=> (S)-3-hydroxypalmitoyl-CoA in the intracellular. (S)-3-Hydroxyhexadecanoyl-CoA hydro-lyase (EC 4.2.1.17, 4.2.1.74), encoded by Avi_0597. KEGG R04738.
- H(+) + 2 a reduced rubredoxin + NAD(+) <=> NADH(2-) + 2 an oxidized rubredoxin in the intracellular. rubredoxin:NAD+ oxidoreductase (EC 1.18.1.1, 1.18.1.3, 1.18.1.4), encoded by Avi_1426 or Avi_7682. KEGG R02000.
- H(+) + crotonoyl-CoA(4-) + FADH2 <=> H(+) + butanoyl-CoA + FAD in the intracellular. Butanoyl-CoA:oxygen 2-oxidoreductase (EC 1.3.3.6, 1.3.8.1, 1.3.8.7, 1.3.99.-, 1.3.99.2, 1.3.99.3), encoded by Avi_6022. KEGG R01175.
- CoA + 3-oxohexanoyl-CoA <=> acetyl-CoA(4-) + butanoyl-CoA in the intracellular. butanoyl-CoA:acetyl-CoA C-butanoyltransferase (EC 2.3.1.155, 2.3.1.16, 2.3.1.9), encoded by Avi_0598 or Avi_4344 or Avi_7411. KEGG R01177.
- CoA + acetoacetyl-CoA(4-) <=> 2 acetyl-CoA(4-) in the intracellular. Acetyl-CoA:acetyl-CoA C-acetyltransferase (EC 2.3.1.16, 2.3.1.9), encoded by Avi_0598 or Avi_4344 or Avi_7411. KEGG R00238.
- trans,cis-Lauro-2,6-dienoyl-CoA <=> cis,cis-3,6-Dodecadienoyl-CoA in the intracellular. cis,cis-3,6-Dodecadienoyl-CoA delta3-cis-delta2-trans-isomerase (EC 5.3.3.8), encoded by Avi_0597. KEGG R04756.
- H(+) + FADH2 + trans-hex-2-enoyl-CoA <=> H(+) + hexanoyl-CoA + FAD in the intracellular. Hexanoyl-CoA:(acceptor) 2,3-oxidoreductase (EC 1.3.3.6, 1.3.8.1, 1.3.8.7, 1.3.8.8, 1.3.99.-, 1.3.99.13, 1.3.99.2, 1.3.99.3), encoded by Avi_6022. KEGG R04751.
- H(+) + octanoyl-CoA(4-) + FAD <=> H(+) + FADH2 + trans-oct-2-enoyl-CoA in the intracellular. Octanoyl-CoA:oxygen 2-oxidoreductase (EC 1.3.3.6, 1.3.8.7, 1.3.8.8, 1.3.99.-, 1.3.99.13, 1.3.99.3), encoded by Avi_6022. KEGG R03777.
- H(+) + FADH2 + trans-dec-2-enoyl-CoA <=> H(+) + decanoyl-CoA + FAD in the intracellular. Decanoyl-CoA:(acceptor) 2,3-oxidoreductase (EC 1.3.3.6, 1.3.8.7, 1.3.8.8, 1.3.99.-, 1.3.99.13, 1.3.99.3), encoded by Avi_6022. KEGG R04754.
- H(+) + lauroyl-CoA(4-) + FAD <=> H(+) + FADH2 + trans-dodec-2-enoyl-CoA(4-) in the intracellular. Lauroyl-CoA:(acceptor) 2,3-oxidoreductase (EC 1.3.3.6, 1.3.8.7, 1.3.8.8, 1.3.99.-, 1.3.99.13, 1.3.99.3), encoded by Avi_6022. KEGG R03857.
- H(+) + CO(2) + crotonoyl-CoA(4-) + FADH2 <=> 2 H(+) + glutaryl-CoA(5-) + FAD in the intracellular. Glutaryl-CoA:(acceptor) 2,3-oxidoreductase (decarboxylating) (EC 1.3.8.6, 1.3.99.7), encoded by Avi_5908. KEGG R02487.
- H(+) + myristoyl-CoA(4-) + FAD <=> H(+) + FADH2 + trans-tetradec-2-enoyl-CoA in the intracellular. Tetradecanoyl-CoA:(acceptor) 2,3-oxidoreductase (EC 1.3.3.6, 1.3.8.7, 1.3.8.8, 1.3.8.9, 1.3.99.-, 1.3.99.13, 1.3.99.3), encoded by Avi_6022. KEGG R03990.
- H(+) + palmitoyl-CoA + FAD <=> H(+) + FADH2 + (E)-hexadec-2-enoyl-CoA in the intracellular. Palmitoyl-CoA:oxygen 2-oxidoreductase (EC 1.3.3.6, 1.3.8.7, 1.3.8.8, 1.3.8.9, 1.3.99.-, 1.3.99.13, 1.3.99.3), encoded by Avi_6022. KEGG R01279.
- diphosphate(3-) + AMP + palmitoyl-CoA <=> palmitate + CoA + ATP in the intracellular. Palmitate:CoA ligase (AMP-forming) (EC 6.2.1.12, 6.2.1.3), encoded by Avi_0535 or Avi_7687 or MetaCyc_GH2Y_4922_MONOMER or MetaCyc_GH2Y_424_MONOMER or MetaCyc_GH2Y_1286_MONOMER. KEGG R01280.

Genes: Avi_0597, Avi_4015, MetaCyc_GH2Y_4925_MONOMER, MetaCyc_GH2Y_472_MONOMER, MetaCyc_GH2Y_756_MONOMER, MetaCyc_GH2Y_1908_MONOMER, Avi_6022, Avi_0598, Avi_4344, Avi_7411, Avi_2036, Avi_2506, Avi_5768, Avi_8187, Avi_9223, MetaCyc_GH2Y_5334_MONOMER, MetaCyc_GH2Y_5055_MONOMER, MetaCyc_GH2Y_3952_MONOMER, MetaCyc_GH2Y_4262_MONOMER, Avi_5908, Avi_3181, Avi_3559, Avi_5334, Avi_5673, Avi_5719, Avi_6088, Avi_8188, MetaCyc_GH2Y_5056_MONOMER, MetaCyc_GH2Y_4592_MONOMER, MetaCyc_GH2Y_3499_MONOMER, MetaCyc_GH2Y_3673_MONOMER, MetaCyc_GH2Y_3871_MONOMER, MetaCyc_GH2Y_3909_MONOMER, MetaCyc_GH2Y_4223_MONOMER, MetaCyc_GH2Y_2378_MONOMER, MetaCyc_GH2Y_2666_MONOMER, Avi_0535, Avi_7687, MetaCyc_GH2Y_4922_MONOMER, MetaCyc_GH2Y_424_MONOMER, MetaCyc_GH2Y_1286_MONOMER, Avi_1426, Avi_7682